# Arginine biosynthesis - Dehalococcoides mccartyi BTF08
KEGG pathway dmc00220
Organism: Dehalococcoides mccartyi BTF08 (Prokaryotes > Bacteria > Chloroflexota > Dehalococcoides)
Derived from the reference map by orthology, which does not show that the pathway is active here.
Class: Metabolism > Amino acid metabolism

Ornithine biosynthesis, glutamate => ornithine (module M00028, complete in this genome):
(1) L-Glutamate => N-Acetyl-L-glutamate. Acetyl-CoA + L-Glutamate <=> CoA + N-Acetyl-L-glutamate (R00259, EC 2.3.1.1). Catalysed by amino-acid N-acetyltransferase: btf_422; glutamate N-acetyltransferase / amino-acid N-acetyltransferase: argJ (btf_1134).
(2) N-Acetyl-L-glutamate => N-Acetyl-L-glutamate 5-phosphate. ATP + N-Acetyl-L-glutamate <=> ADP + N-Acetyl-L-glutamate 5-phosphate (R02649, EC 2.7.2.8). Catalysed by acetylglutamate kinase: argB (btf_1135).
(3) N-Acetyl-L-glutamate 5-phosphate => N-Acetyl-L-glutamate 5-semialdehyde. N-Acetyl-L-glutamate 5-semialdehyde + Orthophosphate + NADP+ <=> N-Acetyl-L-glutamate 5-phosphate + NADPH + H+ (R03443, EC 1.2.1.38). Catalysed by N-acetyl-gamma-glutamyl-phosphate reductase: argC (btf_1566).
(4) N-Acetyl-L-glutamate 5-semialdehyde => N-Acetylornithine. N-Acetylornithine + 2-Oxoglutarate <=> N-Acetyl-L-glutamate 5-semialdehyde + L-Glutamate (R02283, EC 2.6.1.11). Catalysed by acetylornithine/N-succinyldiaminopimelate aminotransferase: argD (btf_1136).
(5) N-Acetylornithine <=> L-Ornithine. N-Acetylornithine + L-Glutamate <=> L-Ornithine + N-Acetyl-L-glutamate (R02282, EC 2.3.1.35). Catalysed by glutamate N-acetyltransferase / amino-acid N-acetyltransferase: argJ.

Arginine biosynthesis, ornithine => arginine (module M00844, complete in this genome):
(1) Carbamoyl phosphate + L-Ornithine => L-Citrulline. Carbamoyl phosphate + L-Ornithine <=> Orthophosphate + L-Citrulline (R01398, EC 2.1.3.3). Catalysed by ornithine carbamoyltransferase: argF (btf_1272).
(2) L-Citrulline + L-Aspartate => N-(L-Arginino)succinate. ATP + L-Citrulline + L-Aspartate <=> AMP + Diphosphate + N-(L-Arginino)succinate (R01954, EC 6.3.4.5). Catalysed by argininosuccinate synthase: argG (btf_1138).
(3) N-(L-Arginino)succinate => L-Arginine + Fumarate. N-(L-Arginino)succinate <=> Fumarate + L-Arginine (R01086, EC 4.3.2.1). Catalysed by argininosuccinate lyase: argH (btf_1139).

Ornithine-ammonia cycle (module M00978, partly present):
(1) Ammonia => L-Glutamine. ATP + L-Glutamate + Ammonia <=> ADP + Orthophosphate + L-Glutamine (R00253, EC 6.3.1.2). Catalysed by glutamine synthetase: glnA (btf_1024), btf_1418.
(2) L-Glutamine => Carbamoyl phosphate. 2 ATP + L-Glutamine + HCO3- + H2O <=> 2 ADP + Orthophosphate + L-Glutamate + Carbamoyl phosphate (R00575, EC 6.3.5.5). Catalysed by carbamoyl-phosphate synthase large subunit: carB (btf_1082); carbamoyl-phosphate synthase small subunit: carA (btf_1081).
(3) Carbamoyl phosphate => L-Citrulline. Reaction R01398 (argF), as in step 1 of module M00844.
(4) L-Citrulline => N-(L-Arginino)succinate. Reaction R01954 (argG), as in step 2 of module M00844.
(5) N-(L-Arginino)succinate => L-Arginine. Reaction R01086 (argH), as in step 3 of module M00844.
(6) L-Arginine => CO2 + Ammonia. Reaction R13308. No gene is listed for this step.

Further reactions:
L-Glutamine => Ammonia. L-Glutamine + H2O <=> L-Glutamate + Ammonia (R00256, EC 3.5.1.2, 6.3.5.5). Catalysed by carbamoyl-phosphate synthase large subunit: carB; carbamoyl-phosphate synthase small subunit: carA; phosphoribosylformylglycinamidine synthase subunit PurQ / glutaminase: purQ (btf_346).

Modules complete in this genome:
Ornithine biosynthesis, glutamate => ornithine (M00028)
Arginine biosynthesis, ornithine => arginine (M00844)
